One subsystem of bc1002 (lanl/metconsin), a genome-scale metabolic model of an organism or community that the file does not name: 6 reactions and 5 genes.
The model file names no subsystems; reactions are grouped by the subsystem or pathway that their identifiers have in BiGG, VMH, KEGG or MetaCyc, so a group may be only a fragment of its pathway.

reaction | equation | compartment | EC | gene rule | PMID
3-Phospho-D-glycerate:NAD+ 2-oxidoreductase | NAD + 3-Phosphoglycerate ⇌ NADH + H+ + 3-Phosphonooxypyruvate | cytosol | 1.1.1.95 | MAKIAIDN_04346 and MAKIAIDN_03915 | -
S-aminomethyldihydrolipoylprotein:(6S)-tetrahydrofolate aminomethyltransferase (ammonia-forming) | Tetrahydrofolate + S-Aminomethyldihydrolipoylprotein → NH3 + 5-10-Methylenetetrahydrofolate + Dihydrolipolprotein | cytosol | 2.1.2.10 | MAKIAIDN_00623 | -
D-Glycerate:NAD+ 2-oxidoreductase | NAD + Glycerate ⇌ NADH + H+ + Hydroxypyruvate | cytosol | 1.1.1.81, 1.1.1.26, 1.1.1.29 | MAKIAIDN_02855 and MAKIAIDN_02357 | -
5,10-Methylenetetrahydrofolate:glycine hydroxymethyltransferase | Tetrahydrofolate + L-Serine → Glycine + 5-10-Methylenetetrahydrofolate + H2O | cytosol | 2.1.2.1 | - | -
Trimethylaminoacetate:L-homosysteine S-methyltransferase | Homocysteine + BET → Dimethylglycine + L-Methionine | cytosol | 2.1.1.5 | - | -
S-Adenosyl-L-methionine:glycine N-methyltransferase | H+ + Sarcosine + S-Adenosyl-homocysteine → Glycine + S-Adenosyl-L-methionine | cytosol | 2.1.1.20, 2.1.1.162, 2.1.1.156 | - | -

Genes: MAKIAIDN_04346, MAKIAIDN_03915, MAKIAIDN_00623, MAKIAIDN_02855, MAKIAIDN_02357

Subsystem: Glycine, serine and threonine metabolism